P1_H7 (Mvgnu/glyclact), a genome-scale metabolic model of an organism or community that the file does not name: subsystems with one or two reactions
The model file names no subsystems; reactions are grouped by the subsystem or pathway that their identifiers have in BiGG, VMH, KEGG or MetaCyc, so a group may be only a fragment of its pathway.

Benzoate degradation
1. 3-oxoadipyl-CoA thiolase, EC 2.3.1.16, 2.3.1.174
   CoA + 3-Oxoadipyl-CoA -> Acetyl-CoA + Succinyl-CoA  (cytosol)
   Genes: HAJMIJPP_01394 or HAJMIJPP_01933 or HAJMIJPP_02466
2. 4 carboxymuconolactone decarboxylase, EC 4.1.1.44
   4-Carboxymuconolactone + H+ -> 5-Oxo-4,5-dihydrofuran-2-acetate + CO2  (cytosol)
   Genes: HAJMIJPP_03521 or HAJMIJPP_03526

Urea cycle and metabolism of amino groups
1. 4-Aminobutyraldehyde:NAD+ oxidoreductase, EC 1.2.1.3
   4-Aminobutanal + H2O + NADP+ <-> 4-Aminobutanoate + 2 H+ + NADPH  (cytosol)
   Genes: HAJMIJPP_01867 or HAJMIJPP_03213

Secondary transporters
1. ABG4t2
   4-aminobenzoate-glutamate [extracellular space] + H+ [extracellular space] -> 4-aminobenzoate-glutamate [cytosol] + H+ [cytosol]
   Genes: HAJMIJPP_03149
2. D sorbitol transport in via proton symport
   H+ [extracellular space] + D-Sorbitol [extracellular space] -> H+ [cytosol] + D-Sorbitol [cytosol]
   Genes: HAJMIJPP_02902

Diffusion
1. ACEt
   Acetone [cytosol] -> Acetone [extracellular space]

Energy Production and Conversion
1. Acetolactate synthase, EC 2.2.1.6
   H+ + Pyruvate + Thiamine diphosphate -> CO2 + Hydroxy ethyl Thiamin diphosphate  (cytosol)
2. Glyceraldehyde-3-phosphate dehydrogenase
   Glyceraldehyde 3-phosphate + NAD+ + Phosphate -> 3-Phospho-D-glyceroyl phosphate + NADH + H+  (cytosol)
   Genes: HAJMIJPP_01439

Glycolysis/Gluconeogensis/Butanoate metabolism
1. Acetolactate synthase (step 1)
   H+ + Pyruvate + Thiamine diphosphate -> 2-(alpha-Hydroxyethyl)thiamine diphosphate + CO2  (cytosol)

Lipids
1. Acyl-CoA dehydrogenase (hexadecanoyl-CoA)
   NAD+ + Palmitoyl-CoA (n-C16:0CoA) <-> H+ + Trans-Hexadec-2-enoyl-CoA + NADH  (cytosol)
   Genes: HAJMIJPP_02247
2. B-ketoacyl synthetase (n-C14:0), EC 2.3.1.41
   Acetyl-CoA + 17 H+ + 6 Malonyl CoA + 12 NADPH -> 6 CO2 + 7 CoA + 5 H2O + 12 NADP+ + Tetradecanoate (n-C14:0)  (cytosol)
   Genes: HAJMIJPP_00177 and HAJMIJPP_03318

Riboflavin metabolism
1. Acid phosphatase (FMN), EC 3.1.3.102, 3.1.3.2
   FMN C17H19N4O9P + H2O -> Phosphate + Riboflavin C17H20N4O6  (cytosol)
   Genes: HAJMIJPP_00200 or HAJMIJPP_00245 or HAJMIJPP_01015 or HAJMIJPP_02119 or HAJMIJPP_04620

Selenoamino acid metabolism
1. Selenate adenylyltransferase, EC 2.7.7.4
   ATP + H+ + Selenate -> Adenylylselenate + Diphosphate  (cytosol)
2. Adenylyl-selenate kinase, EC 2.7.1.25
   Adenylylselenate + ATP -> 3'-Phosphoadenylylselenate + ADP + H+  (cytosol)

Coenzymes and prosthetic groups
1. 4 amino 5 hydroxymethyl 2 methylpyrimidine synthetase
   5-amino-1-(5-phospho-D-ribosyl)imidazole + H2O -> 4-Amino-5-hydroxymethyl-2-methylpyrimidine + Glycolaldehyde + 0.5 O2 + Phosphate  (cytosol)
   Genes: HAJMIJPP_00117 or HAJMIJPP_00479

IMP Biosynthesis
1. Phosphoribosylaminoimidazole carboxylase, EC 4.1.1.21
   5-amino-1-(5-phospho-D-ribosyl)imidazole + CO2 <-> 5-amino-1-(5-phospho-D-ribosyl)imidazole-4-carboxylate + H+  (cytosol)
   Genes: HAJMIJPP_00206

Arabinogalactan biosynthesis
1. ALDR
   D Arabinose + H+ + NADPH -> Arabl D c + NADP+  (cytosol)
2. AL4D
   Arabl D c + NAD+ -> H+ + NADH + D-Xylulose  (cytosol)
   Genes: HAJMIJPP_01359

Stickland Reaction
1. D-alanine transaminase, EC 2.6.1.21
   2-Oxoglutarate + D-Alanine <-> D-Glutamate + Pyruvate  (cytosol)
   Genes: HAJMIJPP_04236

Nicotinate and nicotinamide metabolism
1. L-aspartate oxidase, EC 1.4.1.21
   L-Aspartate + NAD+ -> 2 H+ + Iminoaspartate + NADH  (cytosol)
   Genes: HAJMIJPP_01866
2. L-aspartate oxidase, EC 1.4.1.21
   L-Aspartate + NADP+ -> 2 H+ + Iminoaspartate + NADPH  (cytosol)
   Genes: HAJMIJPP_01866

Pyrimidine metabolism
1. Beta-ureidopropionase, EC 3.5.1.6
   N-Carbamoyl-beta-alanine + H2O + 2 H+ -> Beta-Alanine + CO2 + Ammonium  (cytosol)
   Genes: HAJMIJPP_01251
2. Thymidylate synthase (FAD dependent), EC 2.1.1.148
   DUMP + H+ + 5,10-Methylenetetrahydrofolate + NADPH -> DTMP + NADP+ + 5,6,7,8-Tetrahydrofolate  (cytosol)

ROS Detoxification
1. Catalase, EC 1.11.1.21, 1.11.1.6
   2 Hydrogen peroxide -> 2 H2O + O2  (cytosol)
   Genes: HAJMIJPP_01466 or HAJMIJPP_02495 or HAJMIJPP_04463
2. Superoxide dismutase, EC 1.15.1.1
   2 H+ + 2 Superoxide anion -> Hydrogen peroxide + O2  (cytosol)
   Genes: HAJMIJPP_02392 or HAJMIJPP_04430

Cell Envelope Biosynthesis, Cellulose Metabolism
1. Cellulose synthase  UDP forming
   H2O [cytosol] + 4 UDPglucose [cytosol] -> Cellulose (n=4 repeating units) [periplasm] + 4 H+ [cytosol] + 4 UDP [cytosol]
   Genes: HAJMIJPP_03272 and HAJMIJPP_03273 and HAJMIJPP_03275
2. Endo 1 4 D glucanase cellolose
   Cellulose (n=4 repeating units) + H2O -> 2 Cellobiose  (periplasm)
   Genes: HAJMIJPP_03274

Cellulose Metabolism
1. Cellobiose phosphorylase, EC 2.4.1.20
   Cellobiose + Phosphate <-> D-Glucose 1-phosphate + D-Glucose  (cytosol)
   Genes: HAJMIJPP_03625

Nucleotides
1. Adenylate kinase
   CMP + CTP <-> 2 CDP  (cytosol)
2. Nucleoside-diphosphate kinase (ATP dIDP), EC 2.7.4.6
   ATP + DIDP; 2'-deoxyinosine-5'-diphosphate(3-) <-> ADP + DITP(4-)  (cytosol)

Sulfite metabolism
1. Cyanide sulfurtransferase, EC 2.8.1.1
   Hydrogen cyanide + Thiosulfate -> H+ + Sulfite + Thiocyanate  (cytosol)
   Genes: HAJMIJPP_02740 or HAJMIJPP_03383 or HAJMIJPP_03717 or HAJMIJPP_04550

Membrane bioenergetics
1. Menaquinol oxidase  71 protons
   2 H+ [cytosol] + Menaquinol 7 [cytosol] + 0.5 O2 [cytosol] -> H2O [cytosol] + 2 H+ [extracellular space] + Menaquinone 7 [cytosol]
   Genes: HAJMIJPP_04526
2. FMN reductase  NADPH dependent
   FMN C17H19N4O9P + H+ + NADPH -> Flavin mononucleotide reduced C17H21N4O9P + NADP+  (cytosol)
   Genes: HAJMIJPP_01004

Alternate Carbon and Nitrogen source, Ectoine Metabolism
1. DABA aminotransferase
   L-2,4-Diaminobutanoate + 2-Oxoglutarate + H+ <-> L-Aspartate 4-semialdehyde + L-Glutamate  (cytosol)

Folate biosynthesis
1. DACL
   4-aminobenzoate-glutamate + H2O + H+ <-> 4-Aminobenzoate + D-Glutamate  (cytosol)

One carbon pool by folate
1. Dihydrofolate reductase (NAD+), EC 1.5.1.3
   7,8-Dihydrofolate + H+ + NADH -> NAD+ + 5,6,7,8-Tetrahydrofolate  (cytosol)

Phenylacetyl-CoA pathway
1. 1,2-Dihydroxy-1,2-dihydrophenylacetyl-CoA Hydratase/Isomerase/Ketothiolase complex
   1,2-Dihydroxy-1,2-dihydrophenylacetyl-CoA + CoA + 2 H2O -> (3S)-3-Hydroxyadipyl-CoA + Acetyl-CoA + Hydrogen + H+  (cytosol)
   Genes: HAJMIJPP_01384 and HAJMIJPP_01391 and HAJMIJPP_01394
2. 3-hydroxyadipyl-CoA dehydrogenase
   (3S)-3-Hydroxyadipyl-CoA -> Hydrogen + 3-Oxoadipyl-CoA  (cytosol)
   Genes: HAJMIJPP_01390

Inositol Metabolism
1. D-2,3-Diketo 4-deoxy-epi-inositol dehydratase, EC 3.7.1
   D-2,3-Diketo 4-deoxy-epi-inositol + H2O -> 2-Deoxy-5-keto-D-gluconic acid + H+  (cytosol)
   Genes: HAJMIJPP_03741 and HAJMIJPP_03749
2. Methylmalonate-semialdehyde dehydrogenase (malonic semialdehyde), EC 1.2.1.18, 1.2.1.27
   CoA + Malonate semialdehyde + NAD+ -> Acetyl-CoA + CO2 + NADH  (cytosol)
   Genes: HAJMIJPP_03740

Alternate Carbon and Nitrogen source, D Amino acids Metabolism
1. Methionine racemase
   L-Methionine <-> D-Methionine  (cytosol)

Methionine Salvage
1. Enolase-phosphatase E1, EC 3.1.3.77
   2,3-diketo-5-methylthio-1-phosphopentane + H2O -> 1,2-Dihydroxy-5-(methylthio)pent-1-en-3-one + Phosphate  (cytosol)
   Genes: HAJMIJPP_01271

Methane metabolism
1. Formate dehydrogenase, EC 1.2.1.2
   Formate + NAD+ -> CO2 + NADH  (cytosol)
   Genes: HAJMIJPP_00697 or HAJMIJPP_02437 or HAJMIJPP_04409 or HAJMIJPP_04415

Phosphate and sulfur
1. FMN dependent monooxygenase  isethionate
   Flavin mononucleotide reduced C17H21N4O9P + Isethionate + O2 -> FMN C17H19N4O9P + Glycolaldehyde + H2O + H+ + Sulfite  (cytosol)

Vitamin B12 and protoheme metabolism
1. GDOCBIK
   Adenosyl cobinamide + GTP <-> Adenosyl cobinamide phosphate + GDP + H+  (cytosol)

Putative Transporters
1. D-glucarate transport via proton symport, reversible
   D-Glucarate [extracellular space] + H+ [extracellular space] -> D-Glucarate [cytosol] + H+ [cytosol]
   Genes: HAJMIJPP_04539

Glutathione metabolism
1. Glutathione peridoxase, EC 1.11.1.9
   2 Reduced glutathione + Hydrogen peroxide -> Oxidized glutathione + 2 H2O  (cytosol)
   Genes: HAJMIJPP_02473 or HAJMIJPP_04696
2. Glutathione hydralase (periplasmic), EC 3.4.19.13
   Reduced glutathione + H2O -> Cys Gly + L-Glutamate  (cytosol)
   Genes: HAJMIJPP_00827

Nitrite metabolism
1. Hydroxylamine reductase, EC 1.7.1.10, 1.7.99.1
   2 H+ + Hydroxylamine + NADH <-> H2O + NAD+ + Ammonium  (cytosol)
   Genes: HAJMIJPP_00961

Tyrosine metabolism
1. 2-hydroxyhepta-2,4-diene-1,7-dioate isomerase
   2-Hydroxyhepta-2-4-dienedioate <-> 2-Oxohept-3-ene-1,7-dioate  (cytosol)
   Genes: HAJMIJPP_01823 or HAJMIJPP_03240
2. 2-oxo-hept-3-ene-1,7-dioate hydratase, EC 4.2.1.-
   2-Oxohept-3-ene-1,7-dioate + H2O -> 2,4-Dihydroxyhept-2-enedioate  (cytosol)
   Genes: HAJMIJPP_03236

Terpenoid backbone biosynthesis
1. Hydroxymethylglutaryl-CoA lyase, EC 4.1.3.4
   Hydroxymethylglutaryl CoA -> Acetoacetate + Acetyl-CoA  (cytosol)

Aromatic Compounds Degradation, Toluene Pathway
1. 2 hydroxymuconic semi aldehyde, EC 3.7.1.9
   2-Hydroxymuconate semialdehyde + H2O -> Formate + 2 H+ + 2-Oxopent-4-enoate  (cytosol)

Energy Metabolism
1. Hydrogenase (menaquinone8: 2 protons)
   Hydrogen [cytosol] + 2 H+ [cytosol] + Menaquinone 8 [cytosol] -> 2 H+ [extracellular space] + Menaquinol 8 [cytosol]
   Genes: HAJMIJPP_04312

Fatty acid elongation
1. B-ketoacyl synthetase (palmitate, n-C16:0), EC 2.3.1.41, 2.3.1.85
   Acetyl-CoA + 20 H+ + 7 Malonyl CoA + 14 NADPH -> 7 CO2 + 8 CoA + 6 H2O + Hexadecanoate (n-C16:0) + 14 NADP+  (cytosol)
   Genes: HAJMIJPP_00177 and HAJMIJPP_03318

L-alpha-aminoadipic acid (L-AAA) biosynthesis
1. R00457
   2-Oxoglutarate + L-Lysine <-> L 2 Aminoadipate 6 semialdehyde + L-Glutamate  (cytosol)

Alternate Carbon
1. Manose epimerase
   D-Mannose <-> D-Glucose  (cytosol)

Valine, leucine and isoleucine degradation
1. MCTC_1
   3-Methylbut-2-enoyl-CoA + ATP + Bicarbonate -> 3-Methylglutaconyl-CoA + ADP + Phosphate + H+  (cytosol)
   Genes: HAJMIJPP_01427
2. Methylglutaconyl-CoA hydratase, EC 4.2.1.18
   3-Methylglutaconyl-CoA + H2O <-> Hydroxymethylglutaryl CoA  (cytosol)

Inositol phosphate metabolism
1. Myo Inositol 1 phosphate synthase, EC 5.5.1.4
   D-Glucose 6-phosphate -> 1D-myo-Inositol 1-phosphate  (cytosol)

Lipid Metabolism
1. NAD diphosphatase, peroxisomal
   H2O + NAD+ <-> AMP + NMN + 2 H+  (cytosol)
   Genes: HAJMIJPP_02707

Channel-type facilitator
1. Nitrite transport, extracellular
   Nitrite [cytosol] <-> Nitrite [extracellular space]
   Genes: HAJMIJPP_03302

NO3 transport
1. Nitrate transport, extracellular
   Nitrate [extracellular space] <-> Nitrate [cytosol]
   Genes: HAJMIJPP_03302

Biomass and maintenance functions
1. Nucleoside-triphosphatase (ATP), EC 3.6.1.15, 3.6.1.3, 3.6.1.5, 3.6.1.8, 3.6.3.1, 3.6.3.10, 3.6.3.11, 3.6.3.12, 3.6.3.14, 3.6.3.15, 3.6.3.16, 3.6.3.17, 3.6.3.18, 3.6.3.19, 3.6.3.2, 3.6.3.20, 3.6.3.21, 3.6.3.22, 3.6.3.23, 3.6.3.24, 3.6.3.25, 3.6.3.26, 3.6.3.27, 3.6.3.28, 3.6.3.29, 3.6.3.3, 3.6.3.30, 3.6.3.31, 3.6.3.32, 3.6.3.33, 3.6.3.34, 3.6.3.35, 3.6.3.36, 3.6.3.37, 3.6.3.38, 3.6.3.39, 3.6.3.4, 3.6.3.40, 3.6.3.41, 3.6.3.42, 3.6.3.43, 3.6.3.44, 3.6.3.46, 3.6.3.47, 3.6.3.48, 3.6.3.49, 3.6.3.5, 3.6.3.50, 3.6.3.51, 3.6.3.52, 3.6.3.53, 3.6.3.54, 3.6.3.6, 3.6.3.7, 3.6.3.8, 3.6.3.9, 3.6.4.1, 3.6.4.10, 3.6.4.11, 3.6.4.12, 3.6.4.13, 3.6.4.2, 3.6.4.3, 3.6.4.4, 3.6.4.5, 3.6.4.6, 3.6.4.7, 3.6.4.8, 3.6.4.9
   ATP + H2O -> ADP + H+ + Phosphate  (cytosol)
   Genes: HAJMIJPP_02993 or HAJMIJPP_04720
2. ATP maintenance requirement, EC 3.6.1.15, 3.6.1.3, 3.6.1.5
   ATP + H2O -> ADP + H+ + Phosphate  (cytosol)

ORN transport
1. Ornithine transport via ABC system, EC 3.6.3.21
   ATP [cytosol] + H2O [cytosol] + Ornithine [extracellular space] -> ADP [cytosol] + H+ [cytosol] + Ornithine [cytosol] + Phosphate [cytosol]
   Genes: HAJMIJPP_00825

Phenylalanine metabolism
1. Phenethylamine oxidase, EC 1.4.3.21, 1.4.3.22, 1.4.3.4, 1.4.3.6
   H2O + O2 + Phenethylamine -> Hydrogen peroxide + Ammonium + Phenylacetaldehyde  (cytosol)
   Genes: HAJMIJPP_03524
2. Phenylacetyl-CoA oxygenase/reductase
   Hydrogen + O2 + Phenylacetyl-CoA -> 1,2-Dihydroxy-1,2-dihydrophenylacetyl-CoA  (cytosol)
   Genes: HAJMIJPP_01385 and HAJMIJPP_01386 and HAJMIJPP_01387 and HAJMIJPP_01388 and HAJMIJPP_01389

Aromatic Compounds Degradation, Homogentisate pathway
1. L Phenylalanine tetrahydrobiopterinoxygen oxidoreductase  Tetrahydromonapterin
   O2 + L-Phenylalanine + Tetrahydromonapterin -> Dihydromonapterin + H2O + L-Tyrosine  (cytosol)

Calvin cycle/Pentose phosphate pathway
1. Phosphoketolase (fructose-6-phosphate utilizing)
   D-Fructose 6-phosphate + Phosphate -> Acetyl phosphate + D-Erythrose 4-phosphate + H2O  (cytosol)

Propanoate metabolism
1. PPNDH2
   FAD + Propanoyl-CoA <-> FADH2 + Propenoyl-CoA  (cytosol)

Purine metabolism (De novo)
1. Phosphoribosylamine---glycine ligase, EC 6.3.4.13
   ATP + Glycine + 5-Phospho-beta-D-ribosylamine <-> ADP + N1-(5-Phospho-D-ribosyl)glycinamide + H+ + Phosphate  (cytosol)

Aromatic Compounds Degradation, Phenylacetyl CoA Catabolom
1. Phenylpyruvate decarboxylase, EC 4.1.1.-, 4.1.1.43
   H+ + Phenylpyruvate -> CO2 + Phenylacetaldehyde  (cytosol)
   Genes: HAJMIJPP_03309

Translation
1. Pseudouridylate synthase
   Alpha-D-Ribose 5-phosphate + Uracil -> H2O + Pseudouridine 5 phosphate  (cytosol)
   Genes: HAJMIJPP_04657

Phenylalanine, tyrosine and tryptophan biosynthesis
1. QSDH
   Pyrroloquinoline-quinone + Shikimate <-> 3-Dehydroshikimate + Reduced pyrroloquinoline-quinone  (cytosol)
   Genes: HAJMIJPP_01455
2. Quinate dehydrogenase  pyrroloquinoline quinone, EC 1.1.5.8, 1.1.99.25
   Pyrroloquinoline-quinone + Quinate <-> 3-Dehydroquinate + Reduced pyrroloquinoline-quinone  (cytosol)
   Genes: HAJMIJPP_01455

Raffinose Metabolism
1. Raffinose hydrolyzing enzyme, EC 3.2.1.26
   H2O + Raffinose -> D-Fructose + Melibiose  (cytosol)
   Genes: HAJMIJPP_03185 or HAJMIJPP_03187

superoxide radicals degradation
1. Superoxide dismutase, EC 1.15.1.1
   2 H+ + 2 Superoxide anion -> Hydrogen peroxide + O2  (periplasm)
   Genes: HAJMIJPP_02382

Oxidoreduction of electron transfer metabolites
1. Succinyl-coA reductase (NADPH), EC 1.2.1.76
   H+ + NADPH + Succinyl-CoA <-> CoA + NADP+ + Succinic semialdehyde  (cytosol)
   Genes: HAJMIJPP_04046

Thiamine metabolism
1. Thiaminase, EC 3.5.99.2
   H2O + Thiamin -> 4-Amino-5-hydroxymethyl-2-methylpyrimidine + 4-Methyl-5-(2-hydroxyethyl)-thiazole + H+  (cytosol)

Aminosugar metabolism
1. UDP-N-acetyl-D-glucosamine 2-epimerase (Hydrolysis), EC 3.2.1.183, 5.1.3.14, 5.1.3.7
   H2O + UDP-N-acetyl-D-glucosamine <-> N-Acetyl-D-mannosamine + H+ + UDP  (cytosol)
   Genes: HAJMIJPP_00269 or HAJMIJPP_00282

UREA CYCLE
1. Urease, EC 3.5.1.5
   H2O + 2 H+ + Urea -> CO2 + 2 Ammonium  (cytosol)
   Genes: (HAJMIJPP_01748 and HAJMIJPP_01750 and HAJMIJPP_01751) or (HAJMIJPP_01744 and HAJMIJPP_01745 and HAJMIJPP_01746 and HAJMIJPP_01747 and HAJMIJPP_01752)

Nucleotides and nucleic acids
1. Uricase, EC 1.7.3.3
   2 H2O + O2 + Urate -> Allantoin + CO2 + Hydrogen peroxide  (cytosol)
   Genes: HAJMIJPP_00832 and HAJMIJPP_00836 and HAJMIJPP_00837 and HAJMIJPP_00838